blankName (saracardoso/Metabolic_Models): Phenylalanine, tyrosine and tryptophan biosynthesis
Organism: Homo sapiens
106 reactions and 109 genes.

reaction | equation | compartment | EC | gene rule | PMID
MAR03940 | O2 + phenylalanine + tetrahydrobiopterin → dihydrobiopterin + H2O + tyrosine | cytosol | 1.14.16.1 | PAH | 3298976, 4074362 Closed in the default model.
MAR06728 | O2 + tetrahydrobiopterin + tyrosine → dihydrobiopterin + H2O + L-dopa | cytosol | 1.14.16.2 | TH | -
MAR06730 | L-dopa + SAM → 3-O-methyldopa + H+ + SAH | cytosol | 2.1.1.6 | COMT or LRRC51 or TOMT | 12075857
MAR06731 | H+ + L-dopa → CO2 + dopamine | cytosol | 4.1.1.28 | DDC | - Closed in the default model.
MAR06741 | ascorbate + dopamine + O2 → dehydroascorbic acid + H2O + noradrenaline | cytosol | 1.14.17.1 | DBH | -
MAR06742 | 4,6,7-trihydroxy-1,2,3,4-tetrahydroisoquinoline + H2O ⇌ formaldehyde + noradrenaline | cytosol | - | - | 8891913
MAR06743 | noradrenaline + SAM → adrenaline + H+ + SAH | cytosol | 2.1.1.28 | PNMT | - Closed in the default model.
MAR06745 | adrenaline + H2O + O2 → 3,4-dihydroxymandelaldehyde + H2O2 + methylamine | cytosol | 1.4.3.4 | MAOB or MAOA | -
MAR06753 | 3,4-dihydroxymandelaldehyde + H2O + NAD+ → 3,4-dihydroxymandelate + 2 H+ + NADH | cytosol | 1.2.1.5 | ALDH3B1 or ALDH3A1 or ALDH3B2 or ALDH1A3 | 10424772, 11958479, 3466164
MAR06755 | 3,4-dihydroxymandelate + SAM ⇌ H+ + SAH + vanillylmandelate | cytosol | 2.1.1.6 | COMT or LRRC51 or TOMT | -
MAR06754 | 3,4-dihydroxymandelaldehyde + H2O + NADP+ → 3,4-dihydroxymandelate + 2 H+ + NADPH | cytosol | 1.2.1.5 | ALDH3B1 or ALDH3A1 or ALDH3B2 or ALDH1A3 | 11790142, 12604221 Closed in the default model.
MAR06756 | 3,4-dihydroxymandelaldehyde + H+ + NADH ⇌ 3,4-dihydroxyphenylethyleneglycol + NAD+ | cytosol | 1.1.1.1 | ADHFE1 or ADH6 or ADH1A or ADH7 or ADH1B or ADH5 or ADH4 or ADH1C | -
MAR06746 | adrenaline + SAM → H+ + L-metanephrine + SAH | cytosol | 2.1.1.6 | COMT or LRRC51 or TOMT | -
MAR06747 | H2O + L-metanephrine + O2 → 3-methoxy-4-hydroxyphenylglycolaldehyde + H2O2 + methylamine | cytosol | 1.4.3.4 | MAOB or MAOA | - Closed in the default model.
MAR06748 | 3-methoxy-4-hydroxyphenylglycolaldehyde + H2O + NAD+ → 2 H+ + NADH + vanillylmandelate | cytosol | 1.2.1.5 | ALDH3B1 or ALDH3A1 or ALDH3B2 or ALDH1A3 | 17379813, 18621017 Closed in the default model.
MAR06749 | 3-methoxy-4-hydroxyphenylglycolaldehyde + H2O + NADP+ → 2 H+ + NADPH + vanillylmandelate | cytosol | 1.2.1.5 | ALDH3B1 or ALDH3A1 or ALDH3B2 or ALDH1A3 | 17379813, 18621017 Closed in the default model.
MAR06750 | noradrenaline + SAM → H+ + normetanephrine + SAH | cytosol | 2.1.1.6 | COMT or LRRC51 or TOMT | -
MAR06751 | H2O + normetanephrine + O2 → 3-methoxy-4-hydroxyphenylglycolaldehyde + H+ + H2O2 + NH3 | cytosol | 1.4.3.4 | MAOB or MAOA | - Closed in the default model.
MAR06752 | H2O + noradrenaline + O2 → 3,4-dihydroxymandelaldehyde + H+ + H2O2 + NH3 | cytosol | 1.4.3.4 | MAOB or MAOA | - Closed in the default model.
MAR06758 | dopamine + H2O + O2 → 3,4-dihydroxyphenylacetaldehyde + H+ + H2O2 + NH3 | cytosol | 1.4.3.4, 1.4.3.6, 1.4.3.21, 1.4.3.22 | AOC1 or MAOB or AOC3 or AOC2 or MAOA | -
MAR06760 | 3,4-dihydroxyphenylacetaldehyde + H2O + NAD+ → 3,4-dihydroxyphenylacetate + 2 H+ + NADH | cytosol | 1.2.1.5 | ALDH3B1 or ALDH3A1 or ALDH3B2 or ALDH1A3 | - Closed in the default model.
MAR06762 | 3,4-dihydroxyphenylacetate + SAM → H+ + homovanillate + SAH | cytosol | 2.1.1.6 | COMT or LRRC51 or TOMT | -
MAR06761 | 3,4-dihydroxyphenylacetaldehyde + H2O + NADP+ → 3,4-dihydroxyphenylacetate + 2 H+ + NADPH | cytosol | 1.2.1.5 | ALDH3B1 or ALDH3A1 or ALDH3B2 or ALDH1A3 | - Closed in the default model.
MAR06763 | dopamine + SAM → 3-methoxytyramine + H+ + SAH | cytosol | 2.1.1.6 | COMT or LRRC51 or TOMT | -
MAR06764 | 3-methoxytyramine + H2O + O2 → 3-methoxy-4-hydroxyphenylacetaldehyde + H+ + H2O2 + NH3 | cytosol | 1.4.3.4 | MAOB or MAOA | - Closed in the default model.
MAR06766 | 3-methoxy-4-hydroxyphenylacetaldehyde + H2O + NAD+ → 2 H+ + homovanillate + NADH | cytosol | 1.2.1.5 | ALDH3B1 or ALDH3A1 or ALDH3B2 or ALDH1A3 | 17379813, 18621017 Closed in the default model.
MAR06767 | 3-methoxy-4-hydroxyphenylacetaldehyde + H2O + NADP+ → 2 H+ + homovanillate + NADPH | cytosol | 1.2.1.5 | ALDH3B1 or ALDH3A1 or ALDH3B2 or ALDH1A3 | 1898068 Closed in the default model.
MAR06765 | 3-methoxytyramine + acetaldehyde ⇌ H2O + N-methylsalsolinol | cytosol | - | - | 8891913, 10556560, 8891913, 8891913, 10556560, 10556560
MAR06808 | dopamine + H2O2 → dopamine-O-quinone + 2 H2O | cytosol | 1.11.1.7 | PRDX6 or EPX or PXDN or PXDNL or LPO | 9164836 Closed in the default model.
MAR06811 | 5-S-glutathionyl-dopamine ⇌ dopamine-O-quinone + GSH | cytosol | 2.5.1.18 | MGST1 or GSTO2 or GSTP1 or MGST2 or GSTT2 or GSTZ1 or GSTT2B or GSTM1 or GSTM5 or GSTM3 or MGST3 or GSTO1 or HPGDS or GSTM4 or GSTA4 or GSTA3 or GSTA5 or GSTK1 or GSTM2 or GSTA1 or GSTA2 | 9164836, 10903891
MAR06813 | dopamine-O-quinone + H2O2 → dopaminochrome + H+ + 2 H2O | cytosol | 1.11.1.7, 1.11.1.8, 1.11.2.2 | MPO or TPO or PRDX6 or EPX or LPO | -
MAR06817 | dopaminochrome + H+ + NADPH ⇌ leukoaminochrome + NADP+ | cytosol | 1.6.5.5 | CRYZ | 9164836
MAR06883 | 5-S-glutathionyl-L-dopa ⇌ GSH + L-dopaquinone | cytosol | 2.5.1.18 | MGST1 or GSTO2 or GSTP1 or MGST2 or GSTT2 or GSTZ1 or GSTT2B or GSTM1 or GSTM5 or GSTM3 or MGST3 or GSTO1 or HPGDS or GSTM4 or GSTA4 or GSTA3 or GSTA5 or GSTK1 or GSTM2 or GSTA1 or GSTA2 | 10903891, 10903891, 10903891, 10903891
MAR06876 | 2-carboxy-2,3-dihydro-5,6-dihydroxyindole + L-dopaquinone → L-dopa + L-dopachrome | cytosol | - | - | 11744399 Closed in the default model.
MAR06888 | L-dopachrome → 5,6-dihydroxyindole-2-carboxylate | cytosol | 5.3.3.12 | DCT | - Closed in the default model.
MAR06729 | 2 H+ + O2 + tyrosine → H2O + L-dopa | cytosol | 1.14.18.1 | TYR | - Closed in the default model.
MAR06768 | AKG + tyrosine → 4-hydroxyphenylpyruvate + glutamate | cytosol | 2.6.1.1, 2.6.1.5, 2.6.1.57 | GOT1 or GOT2 or TAT | 15865, 3207426, 4396841, 7719646, 7999802
MAR06772 | 4-hydroxyphenylpyruvate + O2 → CO2 + homogentisate | cytosol | 1.13.11.27 | HPD | 2014797, 3037254, 4627454 Closed in the default model.
MAR06774 | homogentisate + O2 → 4-maleylacetoacetate + H+ | cytosol | 1.13.11.5 | HGD | 7705358, 9244427
MAR06776 | 4-maleylacetoacetate → fumarylacetoacetate | cytosol | 5.2.1.2 | GSTZ1 | -
MAR06778 | fumarylacetoacetate + H2O → acetoacetate + fumarate + H+ | cytosol | 3.7.1.2 | FAH | 8364576
MAR06782 | 4-hydroxyphenylpyruvate + H+ + NADH → 4-hydroxyphenyllactate + NAD+ | cytosol | 1.1.1.222, 1.1.1.237 | - | - Closed in the default model.
MAR06783 | 4-hydroxyphenyllactate → 4-coumarate + H2O | cytosol | - | - | - Closed in the default model.
MAR06784 | 4-coumarate + ATP + CoA → 4-coumaroyl-CoA + AMP + PPi | cytosol | 6.2.1.12 | - | - Closed in the default model.
MAR06785 | 4-coumaroyl-CoA + CoA + H2O + NAD+ → 4-hydroxybenzoyl-CoA + acetyl-CoA + H+ + NADH | cytosol | - | - | - Closed in the default model.
MAR06786 | 4-hydroxybenzoyl-CoA + H2O → 4-hydroxybenzoate + CoA + H+ | cytosol | 3.1.2.23 | - | - Closed in the default model.
MAR04222 | 4-hydroxy-2-quinolinecarboxylic acid + glutamate + H2O ⇌ AKG + kynurenine | cytosol | 2.6.1.7 | AADAT or KYAT3 or KYAT1 | 10756023, 10756023
MAR04244 | 3-hydroxy-L-kynurenine + AKG → 4-(2-amino-3-hydroxyphenyl)-2,4-dioxobutanoate + glutamate | cytosol | 2.6.1.7 | AADAT or KYAT3 or KYAT1 | 1017797 Closed in the default model.
MAR04245 | 4-(2-amino-3-hydroxyphenyl)-2,4-dioxobutanoate → H2O + xanthurenate | cytosol | - | - | 18124509, 6027578 Closed in the default model.
MAR04246 | 3-hydroxy-L-kynurenine + AKG ⇌ glutamate + H2O + xanthurenate | cytosol | 2.6.1.7 | AADAT or KYAT3 or KYAT1 | 10559215, 8908429
MAR06725 | AKG + phenylalanine ⇌ glutamate + phenylpyruvate | cytosol | 2.6.1.1, 2.6.1.5, 2.6.1.57 | GOT1 or GOT2 or TAT | -
MAR06726 | O2 + phenylpyruvate → 2-hydroxyphenylacetate + CO2 | cytosol | 1.13.11.27 | HPD | -
MAR04220 | 3-hydroxy-L-kynurenine + H2O + NADP+ ⇌ H+ + kynurenine + NADPH + O2 | cytosol | 1.14.13.9 | KMO | -
MAR04224 | H2O + kynurenine → alanine + anthranilate + H+ | cytosol | 3.7.1.3 | KYNU | 12850267, 2243296, 2732805, 377059, 501446, 6027578, 6466295 Closed in the default model.
MAR06720 | 2 H+ + kynurenine + UDP-glucuronate → 3-hydroxykynurenine-O-beta-D-glucoside + UDP | cytosol | - | - | -
MAR06721 | 3-hydroxykynurenine-O-beta-D-glucoside + NADH → 4-(2-amino-3-hydroxyphenyl)-4-oxobutanoic acid-O-glucoside + NAD+ + NH3 | cytosol | 3.5.4.- | - | 10409626
MAR06770 | H2O + O2 + tyrosine → 4-hydroxyphenylpyruvate + H+ + H2O2 + NH3 | cytosol | 1.4.3.2 | IL4I1 | 15865, 3207426, 4396841, 7719646, 7999802
MAR06787 | H+ + tyrosine → CO2 + tyramine | cytosol | 4.1.1.28 | DDC | -
MAR06789 | H2O + O2 + tyramine → 4-hydroxyphenylacetaldehyde + H+ + H2O2 + NH3 | cytosol | 1.4.3.4, 1.4.3.21 | AOC1 or MAOB or AOC3 or AOC2 or MAOA | -
MAR06790 | 4-hydroxyphenylacetaldehyde + H2O + NAD+ → 4-hydroxyphenylacetate + 2 H+ + NADH | cytosol | 1.2.1.5 | ALDH3B1 or ALDH3A1 or ALDH3B2 or ALDH1A3 | - Closed in the default model.
MAR06791 | 4-hydroxyphenylacetaldehyde + H2O + NADP+ → 4-hydroxyphenylacetate + 2 H+ + NADPH | cytosol | 1.2.1.5 | ALDH3B1 or ALDH3A1 or ALDH3B2 or ALDH1A3 | -
MAR06874 | O2 + tyrosine → H2O + L-dopaquinone | cytosol | 1.14.18.1 | TYR | - Closed in the default model.
MAR04214 | O2 + tryptophan → L-formylkynurenine | cytosol | 1.13.11.11, 1.13.11.52 | IDO1 or TDO2 or IDO2 | 10564724, 446865, 7514170
MAR04216 | H2O + L-formylkynurenine → formate + H+ + kynurenine | cytosol | 3.5.1.49, 3.5.1.9 | AFMID | -
MAR04218 | H2O + L-formylkynurenine → alanine + formylanthranilate + H+ | cytosol | 3.7.1.3 | KYNU | 11354681, 162555, 17334708, 1772066
MAR04219 | formylanthranilate + H2O → anthranilate + formate + H+ | cytosol | 3.5.1.9 | AFMID | 4140137, 4190298
MAR04225 | 3-hydroxy-L-kynurenine + H2O → 3-hydroxyanthranilate + alanine | cytosol | 3.7.1.3 | KYNU | -
MAR04231 | 2-amino-3-carboxymuconate semialdehyde + H+ → 2-aminomuconate semialdehyde + CO2 | cytosol | 4.1.1.45 | ACMSD | 12140278
MAR04232 | 2-aminomuconate semialdehyde ⇌ H+ + H2O + picolinic acid | cytosol | - | - | 9291104
MAR04233 | 2-aminomuconate semialdehyde + H2O + NAD+ → 2-aminomuconate + 2 H+ + NADH | cytosol | 1.2.1.32 | - | - Closed in the default model.
MAR04235 | 2-aminomuconate + H2O + NADPH → 2-oxoadipate + NADP+ + NH3 | cytosol | 1.5.1.- | - | - Closed in the default model.
MAR04242 | glutaryl-CoA + H+ + ubiquinone → CO2 + crotonyl-CoA + ubiquinol | mitochondria | 1.3.8.6 | GCDH | 3081514 Closed in the default model.
MAR04243 | FAD + glutaryl-CoA + H+ → CO2 + crotonyl-CoA + FADH2 | mitochondria | 1.3.8.6 | GCDH | - Closed in the default model.
MAR06707 | H+ + tryptophan → CO2 + tryptamine | cytosol | 4.1.1.28 | DDC | -
MAR06713 | H2O + O2 + tryptamine → H+ + H2O2 + indole-3-acetaldehyde + NH3 | cytosol | 1.4.3.4, 1.4.3.22 | AOC1 or MAOB or MAOA | -
MAR06714 | H2O + indole-3-acetaldehyde + NAD+ → 2 H+ + indoleacetate + NADH | cytosol | 1.2.1.3 | ALDH3A2 or ALDH2 or ALDH1B1 or ALDH9A1 or ALDH7A1 | -
MAR06716 | 5-hydroxy-L-tryptophan + O2 → 5-hydroxy-N-formylkynurenine | cytosol | 1.13.11.52 | IDO1 or IDO2 | -
MAR06717 | 5-hydroxy-N-formylkynurenine + H2O → 5-hydroxykynurenine + formate + H+ | cytosol | 3.5.1.9 | AFMID | -
MAR06718 | 5-hydroxykynurenine + H+ → 5-hydroxykynurenamine + CO2 | cytosol | 4.1.1.28 | DDC | -
MAR06719 | 5-hydroxykynurenamine + O2 → 4,6-dihydroxyquinoline + H+ + H2O2 + NH3 | cytosol | 1.4.3.4 | MAOB or MAOA | -
MAR06734 | H2O + salsolinol → acetaldehyde + dopamine | cytosol | - | - | 8891913, 10556560, 8891913, 10556560, 8891913, 10556560 Closed in the default model.
MAR06736 | salsolinol + SAM → H+ + N-methylsalsolinol + SAH | cytosol | 2.1.1.6 | COMT or LRRC51 or TOMT | 10556560, 8891913, 10556560, 8891913, 10556560, 8891913, 10556560, 8891913
MAR06738 | H2O + salsolinol-1-carboxylate → dopamine + pyruvate | cytosol | - | - | 10556560, 10556560, 8891914, 8891914, 8891914, 10556560 Closed in the default model.
MAR06740 | salsolinol-1-carboxylate → 1,2-dehydrosalsolinol + CO2 + 2 H+ | cytosol | 4.1.1.28 | DDC | 10556560, 8891913, 10556560, 8891913, 10556560, 8891913, 10556560, 8891913 Closed in the default model.
MAR06807 | 6,7-dihydroxy-1,2,3,4-tetrahydroisoquinoline + H2O → dopamine + formaldehyde | cytosol | - | - | 8891913 Closed in the default model.
MAR06849 | 3,5-diiodo-L-thyronine + NADPH ⇌ 3-monoiodo-L-thyronine + iodide + NADP+ | endoplasmic reticulum | 1.97.1.10 | DIO2 or DIO1 | -
MAR06841 | 3,5-diiodo-L-thyronine + iodide + NADP+ ⇌ NADPH + triiodothyronine | endoplasmic reticulum | 1.97.1.10 | DIO2 or DIO1 | -
MAR06875 | 2-carboxy-2,3-dihydro-5,6-dihydroxyindole + H+ → L-dopaquinone | cytosol | - | - | 11744399 Closed in the default model.
MAR06877 | 5-S-cysteinyldopa → cysteine + L-dopaquinone | cytosol | - | - | 8931873, 8819121, 8819121, 8931873, 8819121, 8931873 Closed in the default model.
MAR07628 | O2 + phenylalanine → 2-phenylacetamide + CO2 + H2O | cytosol | 1.11.1.7 | PRDX6 or EPX or PXDN or PXDNL or LPO | -
MAR07756 | 2-phenylacetamide + H2O → H+ + NH3 + phenylacetate | cytosol | 3.5.1.4 | FAAH2 | -
MAR08794 | ATP + CoA + phenylacetate → AMP + phenylacetyl-CoA + PPi | cytosol | - | - | -
MAR08795 | glutamine + phenylacetyl-CoA → CoA + phenylacetylglutamine | cytosol | - | - | -
MAR08796 | glycine + phenylacetyl-CoA → CoA + H+ + phenylacetylglycine | cytosol | 2.3.1.13 | GLYAT | - Closed in the default model.
MAR08539 | O2 + phenylalanine + tetrahydrobiopterin → 4alpha-hydroxytetrahydrobiopterin + tyrosine | cytosol | 1.14.16.1 | PAH | - Closed in the default model.
MAR06826 | 3,3-diiodo-L-thyronine + iodide + NADP+ → NADPH + triiodothyronine | cytosol | 1.97.1.10, 1.97.1.11 | DIO3 or DIO2 or DIO1 | - Closed in the default model.
MAR06854 | iodide + NADP+ + triiodothyronine ⇌ NADPH + thyroxine | cytosol | 1.97.1.10 | DIO2 or DIO1 | -
MAR06829 | 3,3-diiodo-L-thyronine + PAPS → 3,3-diiodo-L-thyronine-4-O-sulfate + H+ + PAP | cytosol | 2.8.2.- | NDST1 or UST or CHST10 or CHST8 or SULT4A1 or CHST5 or HS6ST1 or NDST4 or CHST4 or CHST7 or HS2ST1 or CHST9 or GAL3ST2 or NDST3 or NDST2 or HS6ST2 or SULT1B1 or CHST2 or GAL3ST3 or CHST6 or HS6ST3 or GAL3ST4 or SULT1C4 or SULT1C2 | 10199779, 9463486, 8767510, 11397879, 12039030 Closed in the default model.
MAR06831 | 3,3-diiodo-L-thyronine-4-O-sulfate + H2O → 3,3-diiodo-L-thyronine + H+ + sulfate | cytosol | 3.1.6.2 | STS | 8767510, 2765556, 7263841, 11861502, 3988241 Closed in the default model.
MAR06834 | 3,3-diiodo-L-thyronine + iodide + NADP+ → NADPH + reverse triiodthyronine | cytosol | 1.97.1.10 | DIO2 or DIO1 | - Closed in the default model.
MAR06838 | PAPS + reverse triiodthyronine → 3,5,3-triiodothyronine-4-sulfate + H+ + PAP | cytosol | 2.8.2.- | SULT1B1 or SULT1C2 | 10199779, 9463486, 8767510, 11397879, 12039030 Closed in the default model.
MAR06839 | 3,5,3-triiodothyronine-4-sulfate + H2O → H+ + reverse triiodthyronine + sulfate | cytosol | 3.1.6.2 | STS | 3988241, 8767510, 2765556, 7263841, 11861502 Closed in the default model.
MAR06844 | 3,5-diiodo-L-thyronine + PAPS → 3,5-diiodo-L-thyronine-4-O-sulfate + H+ + PAP | cytosol | 2.8.2.- | SULT1B1 or SULT1C2 | 10199779, 9463486, 8767510, 11397879, 12039030 Closed in the default model.
MAR06845 | 3,5-diiodo-L-thyronine-4-O-sulfate + H2O → 3,5-diiodo-L-thyronine + H+ + sulfate | cytosol | 3.1.6.2 | STS | 3988241, 8767510, 2765556, 7263841, 11861502 Closed in the default model.
MAR06850 | 3-monoiodo-L-thyronine + PAPS → 3-monoiodo-L-thyronine-4-O-sulfate + H+ + PAP | cytosol | 2.8.2.- | SULT1B1 or SULT1C2 | 10199779, 9463486, 8767510, 11397879, 12039030 Closed in the default model.
MAR06851 | 3-monoiodo-L-thyronine-4-O-sulfate + H2O → 3-monoiodo-L-thyronine + H+ + sulfate | cytosol | 3.1.6.2 | STS | 3988241, 8767510, 2765556, 7263841, 11861502 Closed in the default model.

Genes: PAH, IDO1, TDO2, IDO2, AFMID, KYNU, KMO, AADAT, KYAT3, KYAT1, ACMSD, GCDH, DDC, AOC1, MAOB, MAOA, ALDH3A2, ALDH2, ALDH1B1, ALDH9A1, ALDH7A1, GOT1, GOT2, TAT, HPD, TH, TYR, COMT, LRRC51, TOMT, DBH, PNMT, ALDH3B1, ALDH3A1, ALDH3B2, ALDH1A3, ADHFE1, ADH6, ADH1A, ADH7, ADH1B, ADH5, ADH4, ADH1C, AOC3, AOC2, IL4I1, HGD, GSTZ1, FAH, PRDX6, EPX, PXDN, PXDNL, LPO, MGST1, GSTO2, GSTP1, MGST2, GSTT2, GSTT2B, GSTM1, GSTM5, GSTM3, MGST3, GSTO1, HPGDS, GSTM4, GSTA4, GSTA3, GSTA5, GSTK1, GSTM2, GSTA1, GSTA2, MPO, TPO, CRYZ, DIO3, DIO2, DIO1, NDST1, UST, CHST10, CHST8, SULT4A1, CHST5, HS6ST1, NDST4, CHST4, CHST7, HS2ST1, CHST9, GAL3ST2, NDST3, NDST2, HS6ST2, SULT1B1, CHST2, GAL3ST3, CHST6, HS6ST3, GAL3ST4, SULT1C4, SULT1C2, STS, DCT, FAAH2, GLYAT